Lysine biosynthesis in Pasteurella multocida
Subsystem of 747.973 (emmamglass/PATHGENN), a genome-scale metabolic model of Pasteurella multocida. It holds 10 reactions and 13 genes.
The model file names no subsystems; reactions are grouped by the subsystem or pathway that their identifiers have in BiGG, VMH, KEGG or MetaCyc, so a group may be only a fragment of its pathway.
The model names genes by KEGG entries, such as cfm:BJL90_18620. These are probably homologs, not this organism's own genes.

- N-Succinyl-L-2,6-diaminopimelate + 2-Oxoglutarate <-> N-Succinyl-L-2-amino-6-oxopimelate + L-Glutamate in the cytosol. N-Succinyl-L-2,6-Diaminoheptanedioate:2-Oxoglutarate Amino-Transferase (EC 2.6.1.17), encoded by pdag:4362423_00212.
- L-2-Aminoadipate + 2-Oxoglutarate <-> 2-Oxoadipate + L-Glutamate in the cytosol. 2-Aminoadipic Aminotransferase (EC 2.6.1.39), encoded by cfm:BJL90_18620.
- tetrahydrodipicolinate + H2O + Succinyl-CoA <-> N-Succinyl-L-2-amino-6-oxopimelate + CoA in the cytosol. Succinyl-Coa:2,3,4,5-Tetrahydropyridine-2,6-Dicarboxylate N-Succinyltransferase (EC 2.3.1.117), encoded by pdag:4362423_00723 or sper:EW093_11820.
- NAD + tetrahydrodipicolinate <-> Dihydrodipicolinate + NADH + H+ in the cytosol. (S)-2,3,4,5-tetrahydropyridine-2,6-dicarboxylate:NAD(P)+ oxidoreductase (EC 1.3.1.26), encoded by pdag:4362423_00636.
- NADP + tetrahydrodipicolinate <-> NADPH + H+ + Dihydrodipicolinate in the cytosol. (S)-2,3,4,5-tetrahydropyridine-2,6-dicarboxylate:NAD(P)+ oxidoreductase (EC 1.3.1.26), encoded by pdag:4362423_00636.
- N-Succinyl-L-2,6-diaminopimelate + H2O <-> Succinate + LL-2,6-Diaminopimelate in the cytosol. N-Succinyl-LL-2,6-diaminoheptanedioate amidohydrolase (EC 3.5.1.18), encoded by pdag:4362423_00253.
- LL-2,6-Diaminopimelate <-> meso-2,6-Diaminopimelate in the cytosol. DAPE (EC 5.1.1.7), encoded by pdag:4362423_02052.
- H+ + meso-2,6-Diaminopimelate -> CO2 + L-Lysine in the cytosol. DAP-decarboxylase (EC 4.1.1.20), encoded by pdag:4362423_01449.
- ATP + meso-2,6-Diaminopimelate + UDP-N-acetylmuramoyl-L-alanyl-D-glutamate -> UDP-N-acetylmuramoyl-L-alanyl-D-gamma-glutamyl-meso-2-6-diaminopimelate + ADP + Phosphate + H+ in the cytosol. Udp-N-Acetylmuramoyl-L-Alanyl-D-Glutamate:(L)-Meso-2,6-Diaminoheptanedioate Gamma-Ligase (Adp-Forming) (EC 6.3.2.13), encoded by pdag:4362423_00237.
- Ala-Ala + UDP-N-acetylmuramoyl-L-alanyl-D-gamma-glutamyl-meso-2-6-diaminopimelate + ATP <-> ADP + Phosphate + H+ + UDP-N-acetylmuramoyl-L-alanyl-D-glutamyl-6-carboxy-L-lysyl-D-alanyl- D-alanine in the cytosol. UDP-N-acetylmuramoyl-L-alanyl-D-glutamyl-meso-2,6-diaminopimeloyl-D-alanyl-D-alanine synthetase (EC 6.3.2.10, 6.3.2.15), encoded by kim:G3T16_04170 or pdag:4362423_00238 or halk:CUU95_12670 or hmo:HM1_1592.